One subsystem of Listeria_monocytogenes_SLCC_2540 (opencobra/cobratoolbox), a genome-scale metabolic model of Listeria monocytogenes: 3 reactions and 4 genes.

reaction | equation | compartment | EC | gene rule | PMID
ATP:(R)-glycerate 3-phosphotransferase Glycine, serine and threonine metabolism EC:2.7.1.31 | ATP + D-glycerate -> H+ + ADP + 3-Phospho-D-glycerate | cytosol | - | 879089.6.peg.2885 or 879089.6.peg.2789 or 879089.6.peg.2884 | -
Isocitrate:NADP+ oxidoreductase (decarboxylating) Citrate cycle (TCA cycle) EC:1.1.1.42 | NADP+ + Isocitrate <-> H+ + NADPH + oxalatosuccinate(3-) | cytosol | 1.1.1.42 | 879089.6.peg.1647 | -
Oxalosuccinate:NADP+ oxidoreductase (decarboxylating) Citrate cycle (TCA cycle) EC:1.1.1.42 | H+ + oxalatosuccinate(3-) -> CO2 + 2-Oxoglutarate | cytosol | 1.1.1.42 | 879089.6.peg.1647 | -

Genes: 879089.6.peg.1647, 879089.6.peg.2885, 879089.6.peg.2789, 879089.6.peg.2884

Subsystem: Unassigned